Riboflavin metabolism in Bacteroidales bacterium UBA1176
Subsystem of 1950378.0 (lanl/friendlyNets), a genome-scale metabolic model of Bacteroidales bacterium UBA1176. It holds 9 reactions and 5 genes.
The model file names no subsystems; reactions are grouped by the subsystem or pathway that their identifiers have in BiGG, VMH, KEGG or MetaCyc, so a group may be only a fragment of its pathway.

1. D-ribulose 5-phosphate formate-lyase (L-3,4-dihydroxybutan-2-one 4-phosphate-forming) (rxn05040_c0), EC 4.1.99.12
   D-Ribulose5-phosphate -> Formate + 3-4-dihydroxy-2-butanone4-phosphate + H+  (cytosol)
   Genes: MDA3822822.1

2. 5-amino-6-(D-ribitylamino)uracil butanedionetransferase (rxn03080_c0), EC 2.5.1.78
   4--1-D-Ribitylamino-5-aminouracil + 3-4-dihydroxy-2-butanone4-phosphate -> 6-7-Dimethyl-8--1-D-ribityllumazine + 2 H2O + Phosphate + H+  (cytosol)
   Genes: MDA3821635.1

3. 6,7-Dimethyl-8-(1-D-ribityl)lumazine:6,7-dimethyl-8-(1-D-ribityl)lumazine 2,3-butanediyltransferase (rxn00048_c0), EC 2.5.1.9
   H+ + 2 6-7-Dimethyl-8--1-D-ribityllumazine -> Riboflavin + 4--1-D-Ribitylamino-5-aminouracil  (cytosol)
   Genes: MDA3821530.1

4. ATP:riboflavin 5'-phosphotransferase (rxn00392_c0), EC 2.7.1.26
   Riboflavin + ATP -> FMN + ADP + H+  (cytosol)
   Genes: MDA3823394.1

5. ATP:FMN adenylyltransferase (rxn00122_c0), EC 2.7.7.2
   ATP + FMN -> PPi + FAD  (cytosol)
   Genes: MDA3823394.1

6. GTP 7,8-8,9-dihydrolase (diphosphate-forming) (rxn00300_c0), EC 3.5.4.25
   3 H2O + GTP -> 2,5-Diamino-6-(5'-phosphoribosylamino)-4-pyrimidineone + PPi + Formate + 3 H+  (cytosol)
   Genes: MDA3822822.1

7. 2,5-Diamino-6-hydroxy-4-(5-phosphoribosylamino)-pyrimidine 2-aminohydrolase (rxn02475_c0), EC 3.5.4.26
   H2O + H+ + 2,5-Diamino-6-(5'-phosphoribosylamino)-4-pyrimidineone -> 5-Amino-6--5-phosphoribosylaminouracil + NH3  (cytosol)
   Genes: MDA3821967.1

8. 5-amino-6-(5-phosphoribitylamino)uracil:NADP+ 1'-oxidoreductase (rxn02474_c0), EC 1.1.1.193
   5-Amino-6--5-phosphoribitylaminouracil + NADP <-> NADPH + H+ + 5-Amino-6--5-phosphoribosylaminouracil  (cytosol)
   Genes: MDA3821967.1

9. 2,5-diamino-6-ribitylamino-4(3H)-pyrimidinone 5'-phosphate deaminase (rxn10506_c0), EC 3.5.4.-
   2,5-diamino-6-ribitylamino-4(3H)-pyrimidinone 5'-phosphate + H2O + H+ -> NH3 + 5-Amino-6--5-phosphoribitylaminouracil  (cytosol)
   Genes: MDA3821967.1